Pathway: Folate transport and metabolism - Escherichia coli O25b:K100:H4-ST131 EC958 (UPEC)
KEGG pathway ecos04981
Organism: Escherichia coli O25b:K100:H4-ST131 EC958 (UPEC) (Prokaryotes > Bacteria > Enterobacteria > Escherichia)
Projected from a reference pathway through KEGG orthologs, so not all of it need apply to this organism.
Class: Organismal Systems > Digestive system

Genes
- folA (EC958_0182): dihydrofolate reductase [K00287; EC 1.5.1.3]
- metH (EC958_4465): homocysteine-N5-methyltetrahydrofolate transmethylase, B12-dependent [K00548; EC 2.1.1.13]
- thyA (EC958_5050): Thymidylate synthase [K00560; EC 2.1.1.45]
- glyA (EC958_2857): serine hydroxymethyltransferase [K00600; EC 2.1.2.1]
- ygfA (EC958_3192): 5-formyltetrahydrofolate cyclo-ligase [K01934; EC 6.3.3.2]
